Biosynthesis of cofactors - Paraphotobacterium marinum
KEGG pathway pmai01240
Organism: Paraphotobacterium marinum (Prokaryotes > Bacteria > other Gammaproteobacteria > Paraphotobacterium)
Genes are placed on KEGG's reference pathway by orthology. The organism may not use every step.
Class: Pathway map

## Heme biosynthesis, plants and bacteria, glutamate => heme (module M00121, complete in this genome)
1. L-Glutamate => L-Glutamyl-tRNA(Glu). tRNA(Glu) + L-Glutamate + ATP <=> L-Glutamyl-tRNA(Glu) + Diphosphate + AMP (R05578, EC 6.1.1.17). Catalysed by glutamyl-tRNA synthetase: CF386_05505.
2. L-Glutamyl-tRNA(Glu) => (S)-4-Amino-5-oxopentanoate. L-Glutamyl-tRNA(Glu) + NADPH + H+ <=> (S)-4-Amino-5-oxopentanoate + tRNA(Glu) + NADP+ (R04109, EC 1.2.1.70). Catalysed by glutamyl-tRNA reductase: CF386_01035.
3. (S)-4-Amino-5-oxopentanoate => 5-Aminolevulinate. 5-Aminolevulinate <=> (S)-4-Amino-5-oxopentanoate (R02272, EC 5.4.3.8). Catalysed by glutamate-1-semialdehyde 2,1-aminomutase: hemL (CF386_04555).
4. 5-Aminolevulinate => Porphobilinogen. 2 5-Aminolevulinate <=> Porphobilinogen + 2 H2O (R00036, EC 4.2.1.24). Catalysed by porphobilinogen synthase: CF386_06690.
5. Porphobilinogen => Hydroxymethylbilane. 4 Porphobilinogen + H2O <=> Hydroxymethylbilane + 4 Ammonia (R00084, EC 2.5.1.61). Catalysed by hydroxymethylbilane synthase: CF386_03550.
6. Hydroxymethylbilane => Uroporphyrinogen III. Hydroxymethylbilane <=> Uroporphyrinogen III + H2O (R03165, EC 4.2.1.75). Catalysed by uroporphyrinogen-III synthase: CF386_03545.
7. Uroporphyrinogen III => Coproporphyrinogen III. Uroporphyrinogen III <=> Coproporphyrinogen III + 4 CO2 (R03197, EC 4.1.1.37). Catalysed by uroporphyrinogen decarboxylase: CF386_03945.
8. Coproporphyrinogen III => Protoporphyrinogen IX. Coproporphyrinogen III + Oxygen <=> Protoporphyrinogen IX + 2 CO2 + 2 H2O (R03220, EC 1.3.3.3). Catalysed by coproporphyrinogen III oxidase: CF386_03100.
9. Protoporphyrinogen IX => Protoporphyrin. Protoporphyrinogen IX + 3 Quinone <=> Protoporphyrin + 3 Hydroquinone (R09489, EC 1.3.5.3). Catalysed by menaquinone-dependent protoporphyrinogen oxidase: CF386_03410.
10. Protoporphyrin => Heme. Protoporphyrin + Fe2+ <=> Heme + 2 H+ (R00310, EC 4.98.1.1). Catalysed by protoporphyrin/coproporphyrin ferrochelatase: CF386_05660.

## Riboflavin biosynthesis, plants and bacteria, GTP => riboflavin/FMN/FAD (module M00125, complete in this genome)
1. GTP => 2,5-Diamino-6-(5-phospho-D-ribosylamino)pyrimidin-4(3H)-one. GTP + 4 H2O <=> Formate + 2,5-Diamino-6-(5-phospho-D-ribosylamino)pyrimidin-4(3H)-one + 2 Orthophosphate (R00425, EC 3.5.4.25). Catalysed by GTP cyclohydrolase II: CF386_06540; 3,4-dihydroxy 2-butanone 4-phosphate synthase / GTP cyclohydrolase II: ribB (CF386_05290).
2. 2,5-Diamino-6-(5-phospho-D-ribosylamino)pyrimidin-4(3H)-one => 5-Amino-6-(5'-phosphoribosylamino)uracil. 2,5-Diamino-6-(5-phospho-D-ribosylamino)pyrimidin-4(3H)-one + H2O <=> 5-Amino-6-(5'-phosphoribosylamino)uracil + Ammonia (R03459, EC 3.5.4.26). Catalysed by diaminohydroxyphosphoribosylaminopyrimidine deaminase / 5-amino-6-(5-phosphoribosylamino)uracil reductase: ribD (CF386_05285).
3. 5-Amino-6-(5'-phosphoribosylamino)uracil => 5-Amino-6-(5'-phospho-D-ribitylamino)uracil. 5-Amino-6-(5'-phospho-D-ribitylamino)uracil + NADP+ <=> 5-Amino-6-(5'-phosphoribosylamino)uracil + NADPH + H+ (R03458, EC 1.1.1.193). Catalysed by diaminohydroxyphosphoribosylaminopyrimidine deaminase / 5-amino-6-(5-phosphoribosylamino)uracil reductase: ribD.
4. 5-Amino-6-(5'-phospho-D-ribitylamino)uracil => 5-Amino-6-(1-D-ribitylamino)uracil. 5-Amino-6-(5'-phospho-D-ribitylamino)uracil + H2O <=> 5-Amino-6-(1-D-ribitylamino)uracil + Orthophosphate (R07280, EC 3.1.3.104). Catalysed by FMN hydrolase / 5-amino-6-(5-phospho-D-ribitylamino)uracil phosphatase: CF386_03590.
5. New starting compound: D-Ribulose 5-phosphate => L-3,4-Dihydroxybutan-2-one 4-phosphate. D-Ribulose 5-phosphate <=> L-3,4-Dihydroxybutan-2-one 4-phosphate + Formate (R07281, EC 4.1.99.12). Catalysed by 3,4-dihydroxy 2-butanone 4-phosphate synthase: ribB (CF386_09545); 3,4-dihydroxy 2-butanone 4-phosphate synthase / GTP cyclohydrolase II: ribB.
6. 5-Amino-6-(1-D-ribitylamino)uracil + L-3,4-Dihydroxybutan-2-one 4-phosphate => 6,7-Dimethyl-8-(D-ribityl)lumazine. 5-Amino-6-(1-D-ribitylamino)uracil + L-3,4-Dihydroxybutan-2-one 4-phosphate <=> 6,7-Dimethyl-8-(D-ribityl)lumazine + 2 H2O + Orthophosphate (R04457, EC 2.5.1.78). Catalysed by 6,7-dimethyl-8-ribityllumazine synthase: CF386_05295.
7. 6,7-Dimethyl-8-(D-ribityl)lumazine => Riboflavin. 2 6,7-Dimethyl-8-(D-ribityl)lumazine <=> Riboflavin + 5-Amino-6-(1-D-ribitylamino)uracil (R00066, EC 2.5.1.9). Catalysed by riboflavin synthase: CF386_08545.
8. Riboflavin => FMN. ATP + Riboflavin <=> ADP + FMN (R00549, EC 2.7.1.26). Catalysed by riboflavin kinase / FMN adenylyltransferase: ribF (CF386_04735).
9. FMN => FAD. ATP + FMN <=> Diphosphate + FAD (R00161, EC 2.7.7.2). Catalysed by riboflavin kinase / FMN adenylyltransferase: ribF.

## Coenzyme A biosynthesis, pantothenate => CoA (module M00120, complete in this genome)
1. Pantothenate => D-4'-Phosphopantothenate. ATP + Pantothenate <=> ADP + D-4'-Phosphopantothenate (R03018, EC 2.7.1.33). Catalysed by type III pantothenate kinase: CF386_11290.
2. D-4'-Phosphopantothenate => (R)-4'-Phosphopantothenoyl-L-cysteine. CTP + D-4'-Phosphopantothenate + L-Cysteine <=> CMP + Diphosphate + (R)-4'-Phosphopantothenoyl-L-cysteine (R04231, EC 6.3.2.5). Catalysed by phosphopantothenoylcysteine decarboxylase / phosphopantothenate---cysteine ligase: coaBC (CF386_02865).
3. (R)-4'-Phosphopantothenoyl-L-cysteine => Pantetheine 4'-phosphate. (R)-4'-Phosphopantothenoyl-L-cysteine <=> Pantetheine 4'-phosphate + CO2 (R03269, EC 4.1.1.36). Catalysed by phosphopantothenoylcysteine decarboxylase / phosphopantothenate---cysteine ligase: coaBC.
4. Pantetheine 4'-phosphate => Dephospho-CoA. ATP + Pantetheine 4'-phosphate <=> Diphosphate + Dephospho-CoA (R03035, EC 2.7.7.3). Catalysed by pantetheine-phosphate adenylyltransferase: CF386_02845.
5. Dephospho-CoA => CoA. ATP + Dephospho-CoA <=> ADP + CoA (R00130, EC 2.7.1.24). Catalysed by dephospho-CoA kinase: CF386_02050.

## Biotin biosynthesis, pimeloyl-ACP/CoA => biotin (module M00123, complete in this genome)
1. Pimeloyl-[acyl-carrier protein] => 8-Amino-7-oxononanoate. Pimeloyl-[acyl-carrier protein] + L-Alanine <=> 8-Amino-7-oxononanoate + Acyl-carrier protein + CO2 (R10124, EC 2.3.1.47). Catalysed by 8-amino-7-oxononanoate synthase: CF386_06360.
2. New starting compound: Pimeloyl-CoA => 8-Amino-7-oxononanoate. Pimeloyl-CoA + L-Alanine <=> 8-Amino-7-oxononanoate + CoA + CO2 (R03210, EC 2.3.1.47). Catalysed by 8-amino-7-oxononanoate synthase: CF386_06360.
3. 8-Amino-7-oxononanoate => 7,8-Diaminononanoate. S-Adenosyl-L-methionine + 8-Amino-7-oxononanoate <=> S-Adenosyl-4-methylthio-2-oxobutanoate + 7,8-Diaminononanoate (R03231, EC 2.6.1.62). Catalysed by adenosylmethionine---8-amino-7-oxononanoate aminotransferase: CF386_06350.
4. 7,8-Diaminononanoate => Dethiobiotin. ATP + 7,8-Diaminononanoate + CO2 <=> ADP + Orthophosphate + Dethiobiotin (R03182, EC 6.3.3.3). Catalysed by dethiobiotin synthetase: bioD (CF386_06370).
5. Dethiobiotin => Biotin. Dethiobiotin + Sulfur donor + 2 S-Adenosyl-L-methionine + 2 e- + 2 H+ <=> Biotin + 2 L-Methionine + 2 5'-Deoxyadenosine (R01078, EC 2.8.1.6). Catalysed by biotin synthase: bioB (CF386_06355).

## Lipoic acid biosynthesis, plants and bacteria, octanoyl-ACP => dihydrolipoyl-E2/H (module M00881, complete in this genome)
1. Octanoyl-[acp] => [Lipoyl-carrier protein E2]-N6-octanoyl-L-lysine. Octanoyl-[acp] + Lipoyl-carrier protein E2 <=> [Lipoyl-carrier protein E2]-N6-octanoyl-L-lysine + Acyl-carrier protein (R12427, EC 2.3.1.181). Catalysed by lipoyl(octanoyl) transferase: CF386_01190.
2. [Lipoyl-carrier protein E2]-N6-octanoyl-L-lysine => Enzyme N6-(dihydrolipoyl)lysine. [Lipoyl-carrier protein E2]-N6-octanoyl-L-lysine + [Fe-S] cluster scaffold protein carrying a [4Fe-4S]2+ cluster + 2 S-Adenosyl-L-methionine + 2 Reduced [2Fe-2S] ferredoxin + 8 H+ <=> Enzyme N6-(dihydrolipoyl)lysine + [Fe-S] cluster scaffold protein + 2 Hydrogen sulfide + 4 Fe2+ + 2 L-Methionine + 2 5'-Deoxyadenosine + 2 Oxidized [2Fe-2S] ferredoxin (R12423, EC 2.8.1.8). Catalysed by lipoyl synthase: lipA (CF386_01195).
3. From the substrate of step 1: Octanoyl-[acp] => [Glycine cleavage system H]-N6-octanoyl-L-lysine. Octanoyl-[acp] + Glycine cleavage system H <=> [Glycine cleavage system H]-N6-octanoyl-L-lysine + Acyl-carrier protein (R12428, EC 2.3.1.181). Catalysed by lipoyl(octanoyl) transferase: CF386_01190.
4. [Glycine cleavage system H]-N6-octanoyl-L-lysine => Dihydrolipoylprotein. [Glycine cleavage system H]-N6-octanoyl-L-lysine + [Fe-S] cluster scaffold protein carrying a [4Fe-4S]2+ cluster + 2 S-Adenosyl-L-methionine + 2 Reduced [2Fe-2S] ferredoxin + 8 H+ <=> Dihydrolipoylprotein + [Fe-S] cluster scaffold protein + 2 Hydrogen sulfide + 4 Fe2+ + 2 L-Methionine + 2 5'-Deoxyadenosine + 2 Oxidized [2Fe-2S] ferredoxin (R12424, EC 2.8.1.8). Catalysed by lipoyl synthase: lipA.

## Glutathione biosynthesis, glutamate => glutathione (module M00118, complete in this genome)
1. L-Glutamate => gamma-L-Glutamyl-L-cysteine. ATP + L-Glutamate + L-Cysteine <=> ADP + Orthophosphate + gamma-L-Glutamyl-L-cysteine (R00894, EC 6.3.2.2). Catalysed by glutamate---cysteine ligase: CF386_01625.
2. gamma-L-Glutamyl-L-cysteine => Glutathione. ATP + gamma-L-Glutamyl-L-cysteine + Glycine <=> ADP + Orthophosphate + Glutathione (R00497, EC 6.3.2.3). Catalysed by glutathione synthase: CF386_01890.

## Ubiquinone biosynthesis, prokaryotes, chorismate (+ polyprenyl-PP) => ubiquinol (module M00117, partly present)
1. Chorismate <=> 4-Hydroxybenzoate. 4-Hydroxybenzoate + Pyruvate <=> Chorismate (R01302, EC 4.1.3.40). Catalysed by chorismate lyase: CF386_12310.
2. 4-Hydroxybenzoate + all-trans-Polyprenyl diphosphate => 4-Hydroxy-3-polyprenylbenzoate. all-trans-Polyprenyl diphosphate + 4-Hydroxybenzoate <=> 4-Hydroxy-3-polyprenylbenzoate + Diphosphate (R05000, EC 2.5.1.39). Catalysed by 4-hydroxybenzoate polyprenyltransferase: CF386_02915.
3. 4-Hydroxy-3-polyprenylbenzoate => 2-Polyprenylphenol. 2-Polyprenylphenol + CO2 <=> 4-Hydroxy-3-polyprenylbenzoate (R04985, EC 4.1.1.98). Catalysed by 4-hydroxy-3-polyprenylbenzoate decarboxylase: CF386_02955; flavin prenyltransferase: CF386_07420.
4. 2-Polyprenylphenol => 2-Polyprenyl-6-hydroxyphenol. 2-Polyprenylphenol + NADPH + H+ + Oxygen <=> 2-Polyprenyl-6-hydroxyphenol + NADP+ + H2O (R08768, EC 1.14.13.240). Catalysed by 2-polyprenylphenol 6-hydroxylase: CF386_01810.
5. 2-Polyprenyl-6-hydroxyphenol => 2-Polyprenyl-6-methoxyphenol. 2-Polyprenyl-6-hydroxyphenol + S-Adenosyl-L-methionine <=> 2-Polyprenyl-6-methoxyphenol + S-Adenosyl-L-homocysteine (R08769, EC 2.1.1.222). Catalysed by 2-polyprenyl-6-hydroxyphenyl methylase / 3-demethylubiquinone-9 3-methyltransferase: CF386_06130.
6. 2-Polyprenyl-6-methoxyphenol => 2-Methoxy-6-all-trans-polyprenyl-1,4-benzoquinol. Reaction R12658. No gene is listed for this step.
7. 2-Methoxy-6-all-trans-polyprenyl-1,4-benzoquinol => 5-Methoxy-2-methyl-3-(all-trans-polyprenyl)benzene-1,4-diol. S-Adenosyl-L-methionine + 2-Methoxy-6-all-trans-polyprenyl-1,4-benzoquinol <=> S-Adenosyl-L-homocysteine + 5-Methoxy-2-methyl-3-(all-trans-polyprenyl)benzene-1,4-diol (R09737, EC 2.1.1.201). Catalysed by demethylmenaquinone methyltransferase / 2-methoxy-6-polyprenyl-1,4-benzoquinol methylase: CF386_03470.
8. 5-Methoxy-2-methyl-3-(all-trans-polyprenyl)benzene-1,4-diol => 3-Demethylubiquinol. 5-Methoxy-2-methyl-3-(all-trans-polyprenyl)benzene-1,4-diol + Reduced acceptor + Oxygen <=> 3-Demethylubiquinol + Acceptor + H2O (R12067, EC 1.14.99.60). Catalysed by 3-demethoxyubiquinol 3-hydroxylase: ubiF (CF386_01115).
9. 3-Demethylubiquinol => Ubiquinol. S-Adenosyl-L-methionine + 3-Demethylubiquinol <=> S-Adenosyl-L-homocysteine + Ubiquinol (R12657, EC 2.1.1.64). Catalysed by 2-polyprenyl-6-hydroxyphenyl methylase / 3-demethylubiquinone-9 3-methyltransferase: CF386_06130.

## Pimeloyl-ACP biosynthesis, BioC-BioH pathway, malonyl-ACP => pimeloyl-ACP (module M00572, partly present)
1. Malonyl-[acyl-carrier protein] => Malonyl-[acp] methyl ester. S-Adenosyl-L-methionine + Malonyl-[acyl-carrier protein] <=> S-Adenosyl-L-homocysteine + Malonyl-[acp] methyl ester (R09543, EC 2.1.1.197). Catalysed by malonyl-CoA O-methyltransferase: bioC (CF386_06365).
2. Malonyl-[acp] methyl ester => 3-Ketoglutaryl-[acp] methyl ester. Malonyl-[acp] methyl ester + Malonyl-[acyl-carrier protein] <=> 3-Ketoglutaryl-[acp] methyl ester + CO2 + Acyl-carrier protein (R10115, EC 2.3.1.179, 2.3.1.41). Catalysed by 3-oxoacyl-[acyl-carrier-protein] synthase I: CF386_11500; 3-oxoacyl-[acyl-carrier-protein] synthase II: CF386_11515, CF386_12070.
3. 3-Ketoglutaryl-[acp] methyl ester => 3-Hydroxyglutaryl-[acp] methyl ester. 3-Ketoglutaryl-[acp] methyl ester + NADPH + H+ <=> 3-Hydroxyglutaryl-[acp] methyl ester + NADP+ (R10116, EC 1.1.1.100). Catalysed by 3-oxoacyl-[acyl-carrier protein] reductase: fabG (CF386_00450), fabG (CF386_07650), CF386_11510, CF386_12315.
4. 3-Hydroxyglutaryl-[acp] methyl ester => Enoylglutaryl-[acp] methyl ester. 3-Hydroxyglutaryl-[acp] methyl ester <=> Enoylglutaryl-[acp] methyl ester + H2O (R10117, EC 4.2.1.59). Catalysed by 3-hydroxyacyl-[acyl-carrier-protein] dehydratase: fabZ (CF386_01370).
5. Enoylglutaryl-[acp] methyl ester => Glutaryl-[acp] methyl ester. Reaction R10118. No gene is listed for this step.
6. Glutaryl-[acp] methyl ester => 3-Ketopimeloyl-[acp] methyl ester. Glutaryl-[acp] methyl ester + Malonyl-[acyl-carrier protein] <=> 3-Ketopimeloyl-[acp] methyl ester + CO2 + Acyl-carrier protein (R10119, EC 2.3.1.179, 2.3.1.41). Catalysed by 3-oxoacyl-[acyl-carrier-protein] synthase I: CF386_11500; 3-oxoacyl-[acyl-carrier-protein] synthase II: CF386_11515, CF386_12070.
7. 3-Ketopimeloyl-[acp] methyl ester => 3-Hydroxypimeloyl-[acp] methyl ester. 3-Ketopimeloyl-[acp] methyl ester + NADPH + H+ <=> 3-Hydroxypimeloyl-[acp] methyl ester + NADP+ (R10120, EC 1.1.1.100). Catalysed by 3-oxoacyl-[acyl-carrier protein] reductase: fabG, CF386_11510, CF386_12315.
8. 3-Hydroxypimeloyl-[acp] methyl ester => Enoylpimeloyl-[acp] methyl ester. 3-Hydroxypimeloyl-[acp] methyl ester <=> Enoylpimeloyl-[acp] methyl ester + H2O (R10121, EC 4.2.1.59). Catalysed by 3-hydroxyacyl-[acyl-carrier-protein] dehydratase: fabZ.
9. Enoylpimeloyl-[acp] methyl ester => Pimeloyl-[acyl-carrier protein] methyl ester. Reaction R10122. No gene is listed for this step.
10. Pimeloyl-[acyl-carrier protein] methyl ester => Pimeloyl-[acyl-carrier protein]. Pimeloyl-[acyl-carrier protein] methyl ester + H2O <=> Pimeloyl-[acyl-carrier protein] + Methanol (R09725, EC 3.1.1.85). Catalysed by pimeloyl-[acyl-carrier protein] methyl ester esterase: CF386_03810.

## Tetrahydrofolate biosynthesis, mediated by ribA and trpF, GTP => THF (module M00840, partly present)
1. GTP => 2,5-Diamino-6-(5-phospho-D-ribosylamino)pyrimidin-4(3H)-one. Reaction R00425 (CF386_06540, ribB), as in step 1 of module M00125.
2. 2,5-Diamino-6-(5-phospho-D-ribosylamino)pyrimidin-4(3H)-one => Dihydroneopterin phosphate. Reaction R11072. No gene is listed for this step.
3. Dihydroneopterin phosphate => 7,8-Dihydroneopterin. Reaction R04621. No gene is listed for this step.
4. 7,8-Dihydroneopterin => 6-(Hydroxymethyl)-7,8-dihydropterin. 7,8-Dihydroneopterin <=> Glycolaldehyde + 6-(Hydroxymethyl)-7,8-dihydropterin (R03504, EC 4.1.2.25). Catalysed by 7,8-dihydroneopterin aldolase/epimerase/oxygenase: folB (CF386_04390).
5. 6-(Hydroxymethyl)-7,8-dihydropterin => 6-Hydroxymethyl-7,8-dihydropterin diphosphate. ATP + 6-(Hydroxymethyl)-7,8-dihydropterin <=> AMP + 6-Hydroxymethyl-7,8-dihydropterin diphosphate (R03503, EC 2.7.6.3). Catalysed by 2-amino-4-hydroxy-6-hydroxymethyldihydropteridine diphosphokinase: folK (CF386_01975).
6. From the product of step 4: 6-(Hydroxymethyl)-7,8-dihydropterin => Dihydropteroate. 6-(Hydroxymethyl)-7,8-dihydropterin + 4-Aminobenzoate <=> Dihydropteroate + H2O (R03066, EC 2.5.1.15). Catalysed by dihydropteroate synthase: folP (CF386_04805).
7. From the product of step 5: 6-Hydroxymethyl-7,8-dihydropterin diphosphate => Dihydropteroate. 6-Hydroxymethyl-7,8-dihydropterin diphosphate + 4-Aminobenzoate <=> Diphosphate + Dihydropteroate (R03067, EC 2.5.1.15). Catalysed by dihydropteroate synthase: folP.
8. Dihydropteroate => Dihydrofolate. ATP + Dihydropteroate + L-Glutamate <=> ADP + Orthophosphate + Dihydrofolate (R02237, EC 6.3.2.12, 6.3.2.17). Catalysed by dihydrofolate synthase / folylpolyglutamate synthase: CF386_00885.
9. Dihydrofolate <=> Tetrahydrofolate. Tetrahydrofolate + NAD+ <=> Dihydrofolate + NADH + H+ (R00936, EC 1.5.1.3). Catalysed by dihydrofolate reductase: CF386_04265. Alternatively: Tetrahydrofolate + NADP+ <=> Dihydrofolate + NADPH + H+ (R00939, EC 1.5.1.3). Catalysed by dihydrofolate reductase: CF386_04265.

## De novo pyrimidine biosynthesis, glutamine (+ PRPP) => UMP (module M00051, partly present)
1. L-Glutamine => Carbamoyl phosphate. 2 ATP + L-Glutamine + HCO3- + H2O <=> 2 ADP + Orthophosphate + L-Glutamate + Carbamoyl phosphate (R00575, EC 6.3.5.5). Catalysed by carbamoyl-phosphate synthase large subunit: carB (CF386_04770).
2. Carbamoyl phosphate => N-Carbamoyl-L-aspartate. Carbamoyl phosphate + L-Aspartate <=> Orthophosphate + N-Carbamoyl-L-aspartate (R01397, EC 2.1.3.2). Catalysed by aspartate carbamoyltransferase catalytic subunit: pyrB (CF386_04475); aspartate carbamoyltransferase regulatory subunit: CF386_04470.
3. N-Carbamoyl-L-aspartate => (S)-Dihydroorotate. (S)-Dihydroorotate + H2O <=> N-Carbamoyl-L-aspartate (R01993, EC 3.5.2.3). Catalysed by dihydroorotase: CF386_06245.
4. (S)-Dihydroorotate => Orotate. (S)-Dihydroorotate + Quinone <=> Orotate + Hydroquinone (R01868, EC 1.3.5.2). Catalysed by dihydroorotate dehydrogenase: CF386_06935.
5. Orotate + 5-Phospho-alpha-D-ribose 1-diphosphate => Orotidine 5'-phosphate. Orotidine 5'-phosphate + Diphosphate <=> Orotate + 5-Phospho-alpha-D-ribose 1-diphosphate (R01870, EC 2.4.2.10). Catalysed by orotate phosphoribosyltransferase: CF386_02875.
6. Orotidine 5'-phosphate => UMP. Orotidine 5'-phosphate <=> UMP + CO2 (R00965, EC 4.1.1.23). Catalysed by orotidine-5'-phosphate decarboxylase: pyrF (CF386_06175).

## Pyridoxal phosphate biosynthesis, erythrose-4P => pyridoxal-P (module M00124, partly present)
1. D-Erythrose 4-phosphate <=> 4-Phospho-D-erythronate. Reaction R01825. No gene is listed for this step.
2. 4-Phospho-D-erythronate <=> 2-Oxo-3-hydroxy-4-phosphobutanoate. 4-Phospho-D-erythronate + NAD+ <=> 2-Oxo-3-hydroxy-4-phosphobutanoate + NADH + H+ (R04210, EC 1.1.1.290). Catalysed by erythronate-4-phosphate dehydrogenase: CF386_00910.
3. 2-Oxo-3-hydroxy-4-phosphobutanoate <=> O-Phospho-4-hydroxy-L-threonine. O-Phospho-4-hydroxy-L-threonine + 2-Oxoglutarate <=> 2-Oxo-3-hydroxy-4-phosphobutanoate + L-Glutamate (R05085, EC 2.6.1.52). Catalysed by phosphoserine aminotransferase: CF386_06140.
4. O-Phospho-4-hydroxy-L-threonine => 2-Amino-3-oxo-4-phosphonooxybutyrate. O-Phospho-4-hydroxy-L-threonine + NAD+ <=> 2-Amino-3-oxo-4-phosphonooxybutyrate + NADH + H+ (R05681, EC 1.1.1.262). Catalysed by 4-hydroxythreonine-4-phosphate dehydrogenase: pdxA (CF386_04285).
5. 2-Amino-3-oxo-4-phosphonooxybutyrate => 3-Amino-2-oxopropyl phosphate. 2-Amino-3-oxo-4-phosphonooxybutyrate <=> 3-Amino-2-oxopropyl phosphate + CO2 (R07406, EC 1.1.1.262). Catalysed by 4-hydroxythreonine-4-phosphate dehydrogenase: pdxA.
6. 3-Amino-2-oxopropyl phosphate => Pyridoxine phosphate. 3-Amino-2-oxopropyl phosphate + 1-Deoxy-D-xylulose 5-phosphate <=> Pyridoxine phosphate + Orthophosphate + 2 H2O (R05838, EC 2.6.99.2). Catalysed by pyridoxine 5-phosphate synthase: CF386_01745.
7. Pyridoxine phosphate => Pyridoxal phosphate. Pyridoxine phosphate + Oxygen <=> Hydrogen peroxide + Pyridoxal phosphate (R00278, EC 1.4.3.5). Catalysed by pyridoxamine 5'-phosphate oxidase: pdxH (CF386_11730).

## Thiamine biosynthesis, prokaryotes, AIR (+ DXP/glycine) => TMP/TPP (module M00895, partly present)
1. Sulfur-carrier protein => Adenylyl-[sulfur-carrier protein]. Reaction R07459. No gene is listed for this step.
2. Adenylyl-[sulfur-carrier protein] => Thiocarboxy-[sulfur-carrier protein]. Reaction R07461. No gene is listed for this step.
3. New starting compound: Glycine => Iminoglycine. Glycine + Oxygen <=> Iminoglycine + Hydrogen peroxide (R07463, EC 1.4.3.19). Catalysed by glycine oxidase: CF386_12585.
4. 1-Deoxy-D-xylulose 5-phosphate + Iminoglycine + Thiocarboxy-[sulfur-carrier protein] => 2-[(2R,5Z)-2-Carboxy-4-methylthiazol-5(2H)-ylidene]ethyl phosphate. Reaction R10247. No gene is listed for this step.
5. 2-[(2R,5Z)-2-Carboxy-4-methylthiazol-5(2H)-ylidene]ethyl phosphate => 2-(2-Carboxy-4-methylthiazol-5-yl)ethyl phosphate. Reaction R09977. No gene is listed for this step.
6. New starting compound: Aminoimidazole ribotide => 4-Amino-2-methyl-5-(phosphooxymethyl)pyrimidine. Aminoimidazole ribotide + S-Adenosyl-L-methionine <=> 4-Amino-2-methyl-5-(phosphooxymethyl)pyrimidine + 5'-Deoxyadenosine + L-Methionine + Formate + CO (R03472, EC 4.1.99.17). Catalysed by phosphomethylpyrimidine synthase: CF386_03455.
7. 4-Amino-2-methyl-5-(phosphooxymethyl)pyrimidine => 4-Amino-5-hydroxymethyl-2-methylpyrimidine diphosphate. ATP + 4-Amino-2-methyl-5-(phosphooxymethyl)pyrimidine <=> ADP + 4-Amino-5-hydroxymethyl-2-methylpyrimidine diphosphate (R04509, EC 2.7.4.7). Catalysed by hydroxymethylpyrimidine/phosphomethylpyrimidine kinase: thiD (CF386_11095).
8. 4-Amino-5-hydroxymethyl-2-methylpyrimidine diphosphate + 2-(2-Carboxy-4-methylthiazol-5-yl)ethyl phosphate => Thiamin monophosphate. 4-Amino-5-hydroxymethyl-2-methylpyrimidine diphosphate + 2-(2-Carboxy-4-methylthiazol-5-yl)ethyl phosphate <=> Thiamin monophosphate + Diphosphate + CO2 (R10712, EC 2.5.1.3). Catalysed by thiamine-phosphate pyrophosphorylase: CF386_12600.
9. Thiamin monophosphate => Thiamin diphosphate. ATP + Thiamin monophosphate <=> ADP + Thiamin diphosphate (R00617, EC 2.7.4.16). Catalysed by thiamine-monophosphate kinase: thiL (CF386_05310).

## NAD biosynthesis, aspartate => quinolinate => NAD (module M00115, partly present)
1. L-Aspartate => Iminoaspartate. L-Aspartate + Oxygen <=> Iminoaspartate + Hydrogen peroxide (R00481, EC 1.4.3.16). Catalysed by L-aspartate oxidase: CF386_01785.
2. Iminoaspartate => Quinolinate. Quinolinate + 2 H2O + Orthophosphate <=> Iminoaspartate + Glycerone phosphate (R04292, EC 2.5.1.72). Catalysed by quinolinate synthase: CF386_06020.
3. Quinolinate => Nicotinate D-ribonucleotide. Nicotinate D-ribonucleotide + Diphosphate + CO2 <=> Quinolinate + 5-Phospho-alpha-D-ribose 1-diphosphate (R03348, EC 2.4.2.19). Catalysed by nicotinate-nucleotide pyrophosphorylase (carboxylating): CF386_02030.
4. Nicotinate D-ribonucleotide => Deamino-NAD+. ATP + Nicotinate D-ribonucleotide <=> Diphosphate + Deamino-NAD+ (R03005, EC 2.7.7.18). Catalysed by nicotinate-nucleotide adenylyltransferase: CF386_10835.
5. Deamino-NAD+ => NAD+. Reaction R00189 or R00257. No gene is listed for this step.

## Pantothenate biosynthesis, valine/L-aspartate => pantothenate (module M00119, partly present)
1. L-Valine <=> 3-Methyl-2-oxobutanoic acid. L-Valine + 2-Oxoglutarate <=> 3-Methyl-2-oxobutanoic acid + L-Glutamate (R01214, EC 2.6.1.42). Catalysed by branched-chain amino acid aminotransferase: CF386_03240.
2. 3-Methyl-2-oxobutanoic acid => 2-Dehydropantoate. 5,10-Methylenetetrahydrofolate + 3-Methyl-2-oxobutanoic acid + H2O <=> Tetrahydrofolate + 2-Dehydropantoate (R01226, EC 2.1.2.11). Catalysed by 3-methyl-2-oxobutanoate hydroxymethyltransferase: panB (CF386_10905).
3. 2-Dehydropantoate => (R)-Pantoate. (R)-Pantoate + NADP+ <=> 2-Dehydropantoate + NADPH + H+ (R02472, EC 1.1.1.169). Catalysed by 2-dehydropantoate 2-reductase: CF386_05345.
4. New starting compound: L-Aspartate => beta-Alanine. Reaction R00489. No gene is listed for this step.
5. (R)-Pantoate + beta-Alanine => Pantothenate. ATP + (R)-Pantoate + beta-Alanine <=> AMP + Diphosphate + Pantothenate (R02473, EC 6.3.2.1). Catalysed by pantoate--beta-alanine ligase: CF386_01980.

## Adenine ribonucleotide biosynthesis, IMP => ADP,ATP (module M00049, partly present)
1. IMP => N6-(1,2-Dicarboxyethyl)-AMP. GTP + IMP + L-Aspartate <=> GDP + Orthophosphate + N6-(1,2-Dicarboxyethyl)-AMP (R01135, EC 6.3.4.4). Catalysed by adenylosuccinate synthase: CF386_04120.
2. N6-(1,2-Dicarboxyethyl)-AMP => AMP. N6-(1,2-Dicarboxyethyl)-AMP <=> Fumarate + AMP (R01083, EC 4.3.2.2). Catalysed by adenylosuccinate lyase: CF386_00615.
3. AMP => ADP. ATP + AMP <=> 2 ADP (R00127, EC 2.7.4.3). Catalysed by adenylate kinase: CF386_05655.
4. ADP => ATP. Reaction R00331. No gene is listed for this step.

## C1-unit interconversion, prokaryotes (module M00140, partly present)
1. Tetrahydrofolate => 5,10-Methylenetetrahydrofolate. 5,10-Methylenetetrahydrofolate + Glycine + H2O <=> Tetrahydrofolate + L-Serine (R00945, EC 2.1.2.1). Catalysed by glycine hydroxymethyltransferase: glyA (CF386_07775).
2. 5,10-Methylenetetrahydrofolate <=> 5,10-Methenyltetrahydrofolate. 5,10-Methylenetetrahydrofolate + NADP+ <=> 5,10-Methenyltetrahydrofolate + NADPH (R01220, EC 1.5.1.5). Catalysed by methylenetetrahydrofolate dehydrogenase (NADP+) / methenyltetrahydrofolate cyclohydrolase: CF386_00855.
3. 5,10-Methenyltetrahydrofolate <=> 10-Formyltetrahydrofolate. 5,10-Methenyltetrahydrofolate + H2O <=> 10-Formyltetrahydrofolate + H+ (R01655, EC 3.5.4.9). Catalysed by methylenetetrahydrofolate dehydrogenase (NADP+) / methenyltetrahydrofolate cyclohydrolase: CF386_00855.
4. 10-Formyltetrahydrofolate => Tetrahydrofolate. Reaction R00943. No gene is listed for this step.

## Further reactions
- Demethylmenaquinol => Menaquinol. Demethylmenaquinol + S-Adenosyl-L-methionine <=> Menaquinol + S-Adenosyl-L-homocysteine (R09736, EC 2.1.1.163). Catalysed by demethylmenaquinone methyltransferase / 2-methoxy-6-polyprenyl-1,4-benzoquinol methylase: CF386_03470.
- Cob(II)yrinate a,c diamide => Adenosyl cobyrinate a,c diamide. 2 ATP + 2 Cob(II)yrinate a,c diamide + [Reduced NADPH---hemoprotein reductase] <=> 2 Triphosphate + 2 Adenosyl cobyrinate a,c diamide + [Oxidized NADPH---hemoprotein reductase] (R12184, EC 2.5.1.17). Catalysed by cob(I)alamin adenosyltransferase: cobO (CF386_00500).
- Coproporphyrin III => Fe-coproporphyrin III. Fe-coproporphyrin III + 2 H+ <=> Coproporphyrin III + Fe2+ (R11329, EC 4.99.1.9). Catalysed by protoporphyrin/coproporphyrin ferrochelatase: CF386_05660.
- D-Fructose 6-phosphate => D-Mannose 6-phosphate. D-Mannose 6-phosphate <=> D-Fructose 6-phosphate (R00772, EC 5.3.1.8). Catalysed by mannose-6-phosphate isomerase: manA (CF386_07125).
- D-Glucose 1-phosphate => UDP-glucose. UTP + D-Glucose 1-phosphate <=> Diphosphate + UDP-glucose (R00289, EC 2.7.7.9). Catalysed by UTP--glucose-1-phosphate uridylyltransferase: galU (CF386_00860).
- UDP-glucose => UDP-glucuronate. UDP-glucose + H2O + 2 NAD+ <=> UDP-glucuronate + 2 NADH + 2 H+ (R00286, EC 1.1.1.22). Catalysed by UDPglucose 6-dehydrogenase: CF386_03230.
- L-Gulonate => L-Gulono-1,4-lactone. L-Gulono-1,4-lactone + H2O <=> L-Gulonate (R02933, EC 3.1.1.17). Catalysed by gluconolactonase: CF386_12225.
- 8-Amino-7-(carboxyamino)nonanoate => Dethiobiotin. 8-Amino-7-(carboxyamino)nonanoate + ATP <=> Dethiobiotin + ADP + Orthophosphate (R12934, EC 6.3.3.3). Catalysed by dethiobiotin synthetase: bioD.
- UMP <=> UDP. ATP + UMP <=> ADP + UDP (R00158, EC 2.7.4.22). Catalysed by uridylate kinase: CF386_01415.
- Chorismate => 4-Amino-4-deoxychorismate. Chorismate + L-Glutamine <=> 4-Amino-4-deoxychorismate + L-Glutamate (R01716, EC 2.6.1.85). Catalysed by para-aminobenzoate synthetase component II: CF386_02630; para-aminobenzoate synthetase component I: pabB (CF386_06235).
- 4-Amino-4-deoxychorismate => 4-Aminobenzoate. 4-Amino-4-deoxychorismate <=> 4-Aminobenzoate + Pyruvate (R05553, EC 4.1.3.38). Catalysed by 4-amino-4-deoxychorismate lyase: pabC (CF386_00440).
- Phylloquinone => Phylloquinol. Phylloquinone + NADH + H+ <=> Phylloquinol + NAD+ (R03816, EC 1.6.5.2). Catalysed by NAD(P)H dehydrogenase (quinone): CF386_01225, CF386_09730.
- Heme => Heme O. Heme + H2O + trans,trans-Farnesyl diphosphate <=> Heme O + Diphosphate (R07411, EC 2.5.1.141). Catalysed by heme o synthase: CF386_03790, CF386_03795.
- Heme O => Heme A. Heme O + H2O + 2 Acceptor <=> Heme A + 2 Reduced acceptor (R07412, EC 1.17.99.9). Catalysed by heme a synthase: CF386_03785.
- GTP => 7,8-Dihydroneopterin 3'-triphosphate. GTP + H2O <=> 7,8-Dihydroneopterin 3'-triphosphate + Formate (R00424, EC 3.5.4.16). Catalysed by GTP cyclohydrolase IA: CF386_06680.
- 7,8-Dihydroneopterin 3'-triphosphate => 6-Pyruvoyltetrahydropterin. 7,8-Dihydroneopterin 3'-triphosphate <=> 6-Pyruvoyltetrahydropterin + Triphosphate (R04286, EC 4.2.3.12). Catalysed by 6-pyruvoyltetrahydropterin/6-carboxytetrahydropterin synthase: queD (CF386_06340).
- 4-Methyl-5-(2-phosphooxyethyl)thiazole + 4-Amino-5-hydroxymethyl-2-methylpyrimidine diphosphate => Thiamin monophosphate. 4-Amino-5-hydroxymethyl-2-methylpyrimidine diphosphate + 4-Methyl-5-(2-phosphooxyethyl)thiazole <=> Diphosphate + Thiamin monophosphate (R03223, EC 2.5.1.3). Catalysed by thiamine-phosphate pyrophosphorylase: CF386_12600.
- Menaquinone => Menaquinol. Menaquinone + H+ + NADH <=> Menaquinol + NAD+ (R02964, EC 1.6.5.2). Catalysed by NAD(P)H dehydrogenase (quinone): CF386_01225, CF386_09730.
- NAD+ => NADP+. ATP + NAD+ <=> ADP + NADP+ (R00104, EC 2.7.1.23). Catalysed by NAD+ kinase: ppnK (CF386_05055).
- Dihydrofolate <=> Folate. Dihydrofolate + NAD+ <=> Folate + NADH + H+ (R02235, EC 1.5.1.3). Catalysed by dihydrofolate reductase: CF386_04265.
- Folate => Tetrahydrofolate. Tetrahydrofolate + 2 NAD+ <=> Folate + 2 NADH + 2 H+ (R00937, EC 1.5.1.3). Catalysed by dihydrofolate reductase: CF386_04265.
- Tetrahydrofolate <=> THF-L-glutamate. ATP + Tetrahydrofolate + L-Glutamate <=> ADP + Orthophosphate + THF-L-glutamate (R00942, EC 6.3.2.17). Catalysed by dihydrofolate synthase / folylpolyglutamate synthase: CF386_00885.
- Folate => Tetrahydrofolate. Tetrahydrofolate + 2 NADP+ <=> Folate + 2 NADPH + 2 H+ (R00940, EC 1.5.1.3). Catalysed by dihydrofolate reductase: CF386_04265.
- Dihydrofolate <=> Folate. Dihydrofolate + NADP+ <=> Folate + NADPH + H+ (R02236, EC 1.5.1.3). Catalysed by dihydrofolate reductase: CF386_04265.
- 4-Amino-5-hydroxymethyl-2-methylpyrimidine => 4-Amino-2-methyl-5-(phosphooxymethyl)pyrimidine. ATP + 4-Amino-5-hydroxymethyl-2-methylpyrimidine <=> ADP + 4-Amino-2-methyl-5-(phosphooxymethyl)pyrimidine (R03471, EC 2.7.1.49). Catalysed by hydroxymethylpyrimidine/phosphomethylpyrimidine kinase: thiD.
- Enzyme N6-(dihydrolipoyl)lysine <=> Enzyme N6-(lipoyl)lysine. Enzyme N6-(dihydrolipoyl)lysine + NAD+ <=> Enzyme N6-(lipoyl)lysine + NADH + H+ (R07618, EC 1.8.1.4). Catalysed by dihydrolipoyl dehydrogenase: lpdA (CF386_02005).
- L-Methionine => S-Adenosyl-L-methionine. Orthophosphate + Diphosphate + S-Adenosyl-L-methionine <=> ATP + L-Methionine + H2O (R00177, EC 2.5.1.6). Catalysed by S-adenosylmethionine synthetase: metK (CF386_01880).
- Nicotinamide => Nicotinate. Nicotinamide + H2O <=> Nicotinate + Ammonia (R01268, EC 3.5.1.19). Catalysed by nicotinamidase/pyrazinamidase: CF386_10710.
- Nicotinate => Nicotinate D-ribonucleotide. Nicotinate D-ribonucleotide + Diphosphate + ADP + Orthophosphate <=> Nicotinate + 5-Phospho-alpha-D-ribose 1-diphosphate + ATP + H2O + H+ (R01724, EC 6.3.4.21). Catalysed by nicotinate phosphoribosyltransferase: pncB (CF386_06920).
- Cob(I)alamin => Cobamide coenzyme. ATP + Cob(I)alamin <=> Triphosphate + Cobamide coenzyme (R01492, EC 2.5.1.17). Catalysed by cob(I)alamin adenosyltransferase: cobO.
- L-Cysteine => [Enzyme]-S-sulfanylcysteine. [Enzyme]-cysteine + L-Cysteine <=> [Enzyme]-S-sulfanylcysteine + L-Alanine (R07460, EC 2.8.1.7). Catalysed by cysteine desulfurase: CF386_05160.
- 7,8-Dihydrobiopterin => Tetrahydrobiopterin. Tetrahydrobiopterin + NADP+ <=> 7,8-Dihydrobiopterin + NADPH + H+ (R11765, EC 1.5.1.3). Catalysed by dihydrofolate reductase: CF386_04265.
- THF-polyglutamate <=> THF-polyglutamate. ATP + THF-polyglutamate(n) + L-Glutamate <=> ADP + Orthophosphate + THF-polyglutamate(n+1) (R04241, EC 6.3.2.17). Catalysed by dihydrofolate synthase / folylpolyglutamate synthase: CF386_00885.

## Modules complete in this genome
- Riboflavin biosynthesis, plants and bacteria, GTP => riboflavin/FMN/FAD (M00125)
- Glutathione biosynthesis, glutamate => glutathione (M00118)
- Coenzyme A biosynthesis, pantothenate => CoA (M00120)
- Heme biosynthesis, plants and bacteria, glutamate => heme (M00121)
- Biotin biosynthesis, pimeloyl-ACP/CoA => biotin (M00123)
- Lipoic acid biosynthesis, plants and bacteria, octanoyl-ACP => dihydrolipoyl-E2/H (M00881)
